# Cardiolipin Biosynthesis CL(i-13:0/i-17:0/i-15:0/a-15:0) (SMP0058670, PW059595)

Organism: Homo sapiens
Category: Disease

## Summary
Cardiolipin (CL) is an important component of the inner mitochondrial membrane where it constitutes about 20% of the total lipid composition. It is essential for the optimal function of numerous enzymes that are involved in mitochondrial energy metabolism. (Wikipedia) Cardiolipin biosynthesis occurs mainly in the mitochondria, but there also exists an alternative synthesis route for CDP-diacylglycerol that takes place in the endoplasmic reticulum. This second route may supplement this pathway. All membrane-localized enzymes are coloured dark green in the image. First, dihydroxyacetone phosphate (or glycerone phosphate) from glycolysis is used by the cytosolic enzyme glycerol-3-phosphate dehydrogenase [NAD(+)] to synthesize sn-glycerol 3-phosphate. Second, the mitochondrial outer membrane enzyme glycerol-3-phosphate acyltransferase esterifies an acyl-group to the sn-1 position of sn-glycerol 3-phosphate to form 1-acyl-sn-glycerol 3-phosphate (lysophosphatidic acid or LPA). Third, the enzyme 1-acyl-sn-glycerol-3-phosphate acyltransferase converts LPA into phosphatidic acid (PA or 1,2-diacyl-sn-glycerol 3-phosphate) by esterifying an acyl-group to the sn-2 position of the glycerol backbone. PA is then transferred to the inner mitochondrial membrane to continue cardiolipin synthesis. Fourth, magnesium-dependent phosphatidate cytidylyltransferase catalyzes the conversion of PA into CDP-diacylglycerol. Fifth, CDP-diacylglycerol--glycerol-3-phosphate 3-phosphatidyltransferase synthesizes phosphatidylglycerophosphate (PGP). Sixth, phosphatidylglycerophosphatase and protein-tyrosine phosphatase dephosphorylates PGP to form phosphatidylglycerol (PG). Last, cardiolipin synthase catalyzes the synthesis of cardiolipin by transferring a phosphatidyl group from a second CDP-diacylglycerol to PG. It requires a divalent metal cation cofactor. Newly synthesized cardiolipins undergo remodeling, a process carried out by the enzyme tafazzin. A mutated tafazzin gene disrupts this post-synthetic remodeling and causes Barth syndrome (BTHS), an X-linked human disease (PMID: 16973164). BTHS patients seem to lack acyl specificity and consequently, many potential cardiolipin species can exist (PMID: 16226238).

## Reactions
1. NADH + Dihydroxyacetone phosphate + Hydrogen Ion => NAD + Glycerol 3-phosphate; enzyme: Glycerol-3-phosphate dehydrogenase [NAD(+)], cytoplasmic (GPD1)
2. Isotridecanoyl-CoA + Glycerol 3-phosphate => Coenzyme A + LPA(i-13:0/0:0); enzyme: Glycerol-3-phosphate acyltransferase 1, mitochondrial (GPAM)
3. LPA(i-13:0/0:0) + Isoheptadecanoyl-CoA => Coenzyme A + PA(i-13:0/i-17:0); enzyme: 1-acyl-sn-glycerol-3-phosphate acyltransferase epsilon (AGPAT5)
4. Cytidine triphosphate + PA(i-13:0/i-17:0) => CDP-DG(i-13:0/i-17:0) + Pyrophosphate; enzyme: Phosphatidate cytidylyltransferase 2 (CDS2); EC 2.7.7.41
5. CDP-DG(i-13:0/i-17:0) + Glycerol 3-phosphate => Cytidine monophosphate + PGP(i-13:0/i-17:0); enzyme: CDP-diacylglycerol--glycerol-3-phosphate 3-phosphatidyltransferase, mitochondrial (PGS1); EC 2.7.8.5
6. Water + PGP(i-13:0/i-17:0) => PG(i-13:0/i-17:0) + Phosphate; enzyme: Phosphatidylglycerophosphatase and protein-tyrosine phosphatase 1 (PTPMT1)
7. PG(i-13:0/i-17:0) + CDP-DG(i-15:0/a-15:0) => Cytidine monophosphate + CL(i-13:0/i-17:0/i-15:0/a-15:0); enzyme: Cardiolipin synthase (CRLS1)

## Linked pathways
Glycolysis via Dihydroxyacetone phosphate

## Proteins
Phosphatidate cytidylyltransferase 2 (CDS2, O95674); Cardiolipin synthase (CRLS1, Q9UJA2); CDP-diacylglycerol--glycerol-3-phosphate 3-phosphatidyltransferase, mitochondrial (PGS1, Q32NB8); Glycerol-3-phosphate acyltransferase 1, mitochondrial (GPAM, Q9HCL2); Glycerol-3-phosphate dehydrogenase [NAD(+)], cytoplasmic (GPD1, P21695); Phosphatidylglycerophosphatase and protein-tyrosine phosphatase 1 (PTPMT1, Q8WUK0); 1-acyl-sn-glycerol-3-phosphate acyltransferase epsilon (AGPAT5, Q9NUQ2)

## Metabolites
CDP-DG(i-13:0/i-17:0); CDP-DG(i-15:0/a-15:0); CL(i-13:0/i-17:0/i-15:0/a-15:0); Coenzyme A; Cytidine monophosphate; Cytidine triphosphate; Dihydroxyacetone phosphate; Glycerol 3-phosphate; Hydrogen Ion; Isoheptadecanoyl-CoA; Isotridecanoyl-CoA; LPA(i-13:0/0:0); NAD; NADH; PA(i-13:0/i-17:0); PG(i-13:0/i-17:0); PGP(i-13:0/i-17:0); Phosphate; Pyrophosphate; Water

## References
PMID 16678169, PMID 21173190, PMID 22409430, PMID 18238778, PMID 16460752, PMID 24549054, PMID 7772607, PMID 14702039, PMID 17974005